# Cardiolipin Biosynthesis CL(14:0/a-17:0/i-20:0/22:0) (SMP0202877, PW204570)

Organism: Homo sapiens
Category: Metabolic

## Description
Cardiolipin (CL) is an important component of the inner mitochondrial membrane where it constitutes about 20% of the total lipid composition. It is essential for the optimal function of numerous enzymes that are involved in mitochondrial energy metabolism (Wikipedia). Cardiolipin biosynthesis occurs mainly in the mitochondria, but there also exists an alternative synthesis route for CDP-diacylglycerol that takes place in the endoplasmic reticulum. This second route may supplement this pathway. All membrane-localized enzymes are coloured dark green in the image. First, dihydroxyacetone phosphate (or glycerone phosphate) from glycolysis is used by the cytosolic enzyme glycerol-3-phosphate dehydrogenase [NAD(+)] to synthesize sn-glycerol 3-phosphate. Second, the mitochondrial outer membrane enzyme glycerol-3-phosphate acyltransferase esterifies an acyl-group to the sn-1 position of sn-glycerol 3-phosphate to form 1-acyl-sn-glycerol 3-phosphate (lysophosphatidic acid or LPA). Third, the enzyme 1-acyl-sn-glycerol-3-phosphate acyltransferase converts LPA into phosphatidic acid (PA or 1,2-diacyl-sn-glycerol 3-phosphate) by esterifying an acyl-group to the sn-2 position of the glycerol backbone. PA is then transferred to the inner mitochondrial membrane to continue cardiolipin synthesis. Fourth, magnesium-dependent phosphatidate cytidylyltransferase catalyzes the conversion of PA into CDP-diacylglycerol. Fifth, CDP-diacylglycerol--glycerol-3-phosphate 3-phosphatidyltransferase synthesizes phosphatidylglycerophosphate (PGP). Sixth, phosphatidylglycerophosphatase and protein-tyrosine phosphatase dephosphorylates PGP to form phosphatidylglycerol (PG). Last, cardiolipin synthase catalyzes the synthesis of cardiolipin by transferring a phosphatidyl group from a second CDP-diacylglycerol to PG. It requires a divalent metal cation cofactor.

## References
PMID 16678169, PMID 21173190, PMID 22409430, PMID 16460752, PMID 24549054, PMID 7772607, PMID 14702039, PMID 17974005